# Degradation of aromatic compounds - Luteipulveratus mongoliensis
KEGG pathway lmoi01220
Organism: Luteipulveratus mongoliensis (Prokaryotes > Bacteria > Actinomycetota > Luteipulveratus)
The steps and any description are KEGG's general ones. This genome's genes are matched to them by orthology.
Class: Pathway map

## Reactions
- 2-Hydroxymuconate <=> gamma-Oxalocrotonate (R03966, EC 5.3.2.6). Catalysed by 4-oxalocrotonate tautomerase: VV02_05440, VV02_16985.
- 2-Hydroxy-5-methyl-cis,cis-muconate <=> 2-Oxo-5-methyl-cis-muconate (R05389, EC 5.3.2.6). Catalysed by 4-oxalocrotonate tautomerase: VV02_05440, VV02_16985.
- trans-Cinnamate => cis-3-(3-Carboxyethenyl)-3,5-cyclohexadiene-1,2-diol. trans-Cinnamate + Oxygen + NADH + H+ <=> cis-3-(3-Carboxyethenyl)-3,5-cyclohexadiene-1,2-diol + NAD+ (R06783, EC 1.14.12.19). Catalysed by 3-phenylpropionate/trans-cinnamate dioxygenase ferredoxin reductase component: VV02_12055; 3-phenylpropionate/trans-cinnamate dioxygenase ferredoxin component: VV02_14650.
- 2-Oxo-2,3-dihydrofuran-5-acetate => 3-Oxoadipate. 2-Oxo-2,3-dihydrofuran-5-acetate + H2O <=> 3-Oxoadipate (R02991, EC 3.1.1.24). Catalysed by 3-oxoadipate enol-lactonase: VV02_07245.
- epsilon-Caprolactone => 6-Hydroxyhexanoic acid. epsilon-Caprolactone + H2O <=> 6-Hydroxyhexanoic acid (R03751, EC 3.1.1.17, 3.1.1.83). Catalysed by gluconolactonase: VV02_03525; epsilon-lactone hydrolase: VV02_08280, VV02_16325.
- Adipate semialdehyde => Adipate. Adipate semialdehyde + NADP+ + H2O <=> Adipate + NADPH + H+ (R05099, EC 1.2.1.4). Catalysed by NADP-dependent aldehyde dehydrogenase: VV02_11040.
- 4-Hydroxyphenylacetate => 3,4-Dihydroxyphenylacetate. 4-Hydroxyphenylacetate + Oxygen + NADH + H+ <=> 3,4-Dihydroxyphenylacetate + NAD+ + H2O (R02698, EC 1.14.14.9). Catalysed by 4-hydroxyphenylacetate 3-monooxygenase: VV02_01280, VV02_15335.
- (4R,7R)-4-Isopropenyl-7-methyl-2-oxo-oxepanone => (3R)-6-Hydroxy-3-isopropenyl-heptanoate. (4R,7R)-4-Isopropenyl-7-methyl-2-oxo-oxepanone + H2O <=> (3R)-6-Hydroxy-3-isopropenyl-heptanoate (R06390, EC 3.1.1.83). Catalysed by epsilon-lactone hydrolase: VV02_08280, VV02_16325.
- Phenylpropanoate => cis-3-(Carboxy-ethyl)-3,5-cyclo-hexadiene-1,2-diol. Phenylpropanoate + Oxygen + NADH + H+ <=> cis-3-(Carboxy-ethyl)-3,5-cyclo-hexadiene-1,2-diol + NAD+ (R06782, EC 1.14.12.19). Catalysed by 3-phenylpropionate/trans-cinnamate dioxygenase ferredoxin reductase component: VV02_12055; 3-phenylpropionate/trans-cinnamate dioxygenase ferredoxin component: VV02_14650.
